Cholesterol metabolism in Lactobacillus paracasei Lc 10
Subsystem of AGORA2 Lactobacillus paracasei Lc 10, a genome-scale metabolic model of Lactobacillus paracasei Lc 10, version 2.01. It holds 4 reactions and 6 genes.
Reactions are grouped by the subsystem they have in other AGORA2 strains.

reaction | equation | compartment | EC | gene rule | PMID
DMATT: Dimethylallyltranstransferase | Dimethylallyl diphosphate + Isopentenyl diphosphate -> Geranyl diphosphate + Diphosphate | cytoplasm | 2.5.1.1 | unknown gene and LCALC10_RS05810 and unknown genes | -
GRTT: Geranyltranstransferase | Geranyl diphosphate + Isopentenyl diphosphate -> Farnesyl diphosphate + Diphosphate | cytoplasm | 2.5.1.10 | unknown genes and LCALC10_RS05810 and unknown gene) or LCALC10_RS05810 | -
FRTT: Farnesyltranstransferase | Farnesyl diphosphate + Isopentenyl diphosphate -> 2-trans,6-trans,10-trans-geranylgeranyl diphosphate(3-) + Diphosphate | cytoplasm | 2.5.1.29 | WP_003603221.1 or LCALC10_RS02805 or LCALC10_RS03555 or LCALC10_RS02810 | -
FT: Farnesyltranstransferase (Trans, Trans, Cis-Geranylgeranyl Diphosphate-Generating) | Farnesyl diphosphate + Isopentenyl diphosphate -> Diphosphate + trans,trans,cis-Geranylgeranyl diphosphate | cytoplasm | 2.5.1.- | LCALC10_RS06060 | -